AGORA2 Lachnoclostridium nov ERR2230151: Ascorbate and aldarate metabolism
Organism: Lachnoclostridium nov ERR2230151
4 reactions and 4 genes.
Reactions are grouped by the subsystem they have in other AGORA2 strains.

1. L-ascorbate 6-phosphate lactonase, EC 3.1.1.-
   L-ascorbate-6-phosphate + Water → 3-keto-L-gulonate-6-phosphate + proton  (cytoplasm)
   Genes: ERR2230151.contigs.RAST.CDS.4159
   MetaNetX MNXR68413

2. galactarate dehydratase, EC 4.2.1.42
   D-Galactarate → 5-Dehydro-4-deoxy-D-glucarate + Water  (cytoplasm)
   Genes: ERR2230151.contigs.RAST.CDS.2976
   MetaNetX MNXR2498

3. glucarate dehydratase, EC 4.2.1.40
   D-glucarate(2-) → 5-Dehydro-4-deoxy-D-glucarate + Water  (cytoplasm)
   Genes: ERR2230151.contigs.RAST.CDS.3140 or ERR2230151.contigs.RAST.CDS.3139
   MetaNetX MNXR2675

4. D-glucarate hydro-lyase, EC 4.2.1.40
   D-glucarate(2-) → 2-Dehydro-3-deoxy-D-glucarate + Water  (cytoplasm)
   Genes: ERR2230151.contigs.RAST.CDS.3139 or ERR2230151.contigs.RAST.CDS.3140
   MetaNetX MNXR17798

Genes: ERR2230151.contigs.RAST.CDS.4159, ERR2230151.contigs.RAST.CDS.2976, ERR2230151.contigs.RAST.CDS.3140, ERR2230151.contigs.RAST.CDS.3139